A KEGG organism pathway
Organism: Streptomyces sp. SAT1 (Prokaryotes > Bacteria > Actinomycetota > Streptomyces) (part 1 of 9)
Derived from the reference map by orthology, which does not show that the pathway is active here.

[Reaction sequence 1 (genes listed for only part of it)]
(1) Palmitoyl-CoA <=> trans-Hexadec-2-enoyl-CoA. Palmitoyl-CoA + FAD <=> trans-Hexadec-2-enoyl-CoA + FADH2 (R01279, EC 1.3.8.7, 1.3.8.8). Catalysed by acyl-CoA dehydrogenase: A8713_03110, A8713_24955; long-chain-acyl-CoA dehydrogenase: A8713_11085.
(2) trans-Hexadec-2-enoyl-CoA <=> (S)-3-Hydroxyhexadecanoyl-CoA. (S)-3-Hydroxyhexadecanoyl-CoA <=> trans-Hexadec-2-enoyl-CoA + H2O (R04738, EC 4.2.1.17). Catalysed by enoyl-CoA hydratase: A8713_22080, A8713_24695; 3-hydroxyacyl-CoA dehydrogenase / enoyl-CoA hydratase / 3-hydroxybutyryl-CoA epimerase: A8713_27215.
(3) (S)-3-Hydroxyhexadecanoyl-CoA <=> 3-Oxopalmitoyl-CoA. (S)-3-Hydroxyhexadecanoyl-CoA + NAD+ <=> 3-Oxopalmitoyl-CoA + NADH + H+ (R04737, EC 1.1.1.35). Catalysed by 3-hydroxyacyl-CoA dehydrogenase / enoyl-CoA hydratase / 3-hydroxybutyryl-CoA epimerase: A8713_27215.
(4) 3-Oxopalmitoyl-CoA <=> Tetradecanoyl-CoA + Acetyl-CoA. Tetradecanoyl-CoA + Acetyl-CoA <=> CoA + 3-Oxopalmitoyl-CoA (R03991, EC 2.3.1.16). Catalysed by acetyl-CoA acyltransferase: A8713_25085.
(5) Tetradecanoyl-CoA <=> trans-Tetradec-2-enoyl-CoA. Tetradecanoyl-CoA + FAD <=> trans-Tetradec-2-enoyl-CoA + FADH2 (R03990, EC 1.3.8.7, 1.3.8.8). Catalysed by acyl-CoA dehydrogenase: A8713_03110, A8713_24955; long-chain-acyl-CoA dehydrogenase: A8713_11085.
(6) trans-Tetradec-2-enoyl-CoA <=> (S)-3-Hydroxytetradecanoyl-CoA. (S)-3-Hydroxytetradecanoyl-CoA <=> trans-Tetradec-2-enoyl-CoA + H2O (R04740, EC 4.2.1.17). Catalysed by enoyl-CoA hydratase: A8713_22080, A8713_24695; 3-hydroxyacyl-CoA dehydrogenase / enoyl-CoA hydratase / 3-hydroxybutyryl-CoA epimerase: A8713_27215.
(7) (S)-3-Hydroxytetradecanoyl-CoA <=> 3-Oxotetradecanoyl-CoA. (S)-3-Hydroxytetradecanoyl-CoA + NAD+ <=> 3-Oxotetradecanoyl-CoA + NADH (R04739, EC 1.1.1.35). Catalysed by 3-hydroxyacyl-CoA dehydrogenase / enoyl-CoA hydratase / 3-hydroxybutyryl-CoA epimerase: A8713_27215.
(8) 3-Oxotetradecanoyl-CoA <=> Lauroyl-CoA + Acetyl-CoA. Lauroyl-CoA + Acetyl-CoA <=> CoA + 3-Oxotetradecanoyl-CoA (R03858, EC 2.3.1.16). Catalysed by acetyl-CoA acyltransferase: A8713_25085.
(9) Lauroyl-CoA <=> 2-trans-Dodecenoyl-CoA. Lauroyl-CoA + FAD <=> 2-trans-Dodecenoyl-CoA + FADH2 (R03857, EC 1.3.8.7, 1.3.8.8). Catalysed by acyl-CoA dehydrogenase: A8713_03110, A8713_24955; long-chain-acyl-CoA dehydrogenase: A8713_11085.
(10) 2-trans-Dodecenoyl-CoA <=> (S)-3-Hydroxydodecanoyl-CoA. (S)-3-Hydroxydodecanoyl-CoA <=> 2-trans-Dodecenoyl-CoA + H2O (R04170, EC 4.2.1.17). Catalysed by enoyl-CoA hydratase: A8713_22080, A8713_24695; 3-hydroxyacyl-CoA dehydrogenase / enoyl-CoA hydratase / 3-hydroxybutyryl-CoA epimerase: A8713_27215.
(11) (S)-3-Hydroxydodecanoyl-CoA <=> 3-Oxododecanoyl-CoA. (S)-3-Hydroxydodecanoyl-CoA + NAD+ <=> 3-Oxododecanoyl-CoA + NADH + H+ (R04741, EC 1.1.1.35). Catalysed by 3-hydroxyacyl-CoA dehydrogenase / enoyl-CoA hydratase / 3-hydroxybutyryl-CoA epimerase: A8713_27215.
(12) 3-Oxododecanoyl-CoA <=> Decanoyl-CoA + Acetyl-CoA. Decanoyl-CoA + Acetyl-CoA <=> CoA + 3-Oxododecanoyl-CoA (R04742, EC 2.3.1.16). Catalysed by acetyl-CoA acyltransferase: A8713_25085.
(13) Decanoyl-CoA <=> trans-Dec-2-enoyl-CoA. Decanoyl-CoA + FAD <=> trans-Dec-2-enoyl-CoA + FADH2 (R04754, EC 1.3.8.7, 1.3.8.8). Catalysed by acyl-CoA dehydrogenase: A8713_03110, A8713_24955; long-chain-acyl-CoA dehydrogenase: A8713_11085.
(14) trans-Dec-2-enoyl-CoA <=> (S)-Hydroxydecanoyl-CoA. (S)-Hydroxydecanoyl-CoA <=> trans-Dec-2-enoyl-CoA + H2O (R04744, EC 4.2.1.17). Catalysed by enoyl-CoA hydratase: A8713_22080, A8713_24695; 3-hydroxyacyl-CoA dehydrogenase / enoyl-CoA hydratase / 3-hydroxybutyryl-CoA epimerase: A8713_27215.
(15) (S)-Hydroxydecanoyl-CoA <=> 3-Oxodecanoyl-CoA. Reaction R04743. No gene is listed for this step.
(16) 3-Oxodecanoyl-CoA <=> Octanoyl-CoA + Acetyl-CoA. Octanoyl-CoA + Acetyl-CoA <=> CoA + 3-Oxodecanoyl-CoA (R03778, EC 2.3.1.16). Catalysed by acetyl-CoA acyltransferase: A8713_25085.
(17) Octanoyl-CoA <=> trans-Oct-2-enoyl-CoA. Octanoyl-CoA + FAD <=> trans-Oct-2-enoyl-CoA + FADH2 (R03777, EC 1.3.8.7, 1.3.8.8). Catalysed by acyl-CoA dehydrogenase: A8713_03110, A8713_24955; long-chain-acyl-CoA dehydrogenase: A8713_11085.
(18) trans-Oct-2-enoyl-CoA <=> (S)-3-Hydroxyoctanoyl-CoA. (S)-3-Hydroxyoctanoyl-CoA <=> trans-Oct-2-enoyl-CoA + H2O (R04746, EC 4.2.1.17). Catalysed by enoyl-CoA hydratase: A8713_22080, A8713_24695; 3-hydroxyacyl-CoA dehydrogenase / enoyl-CoA hydratase / 3-hydroxybutyryl-CoA epimerase: A8713_27215.
(19) (S)-3-Hydroxyoctanoyl-CoA <=> 3-Oxooctanoyl-CoA. (S)-3-Hydroxyoctanoyl-CoA + NAD+ <=> 3-Oxooctanoyl-CoA + NADH + H+ (R04745, EC 1.1.1.35). Catalysed by 3-hydroxyacyl-CoA dehydrogenase / enoyl-CoA hydratase / 3-hydroxybutyryl-CoA epimerase: A8713_27215.
(20) 3-Oxooctanoyl-CoA <=> Hexanoyl-CoA + Acetyl-CoA. Hexanoyl-CoA + Acetyl-CoA <=> CoA + 3-Oxooctanoyl-CoA (R04747, EC 2.3.1.16). Catalysed by acetyl-CoA acyltransferase: A8713_25085.
(21) Hexanoyl-CoA <=> trans-Hex-2-enoyl-CoA. Hexanoyl-CoA + FAD <=> trans-Hex-2-enoyl-CoA + FADH2 (R04751, EC 1.3.8.7, 1.3.8.8). Catalysed by acyl-CoA dehydrogenase: A8713_03110, A8713_24955; long-chain-acyl-CoA dehydrogenase: A8713_11085.
(22) trans-Hex-2-enoyl-CoA <=> (S)-Hydroxyhexanoyl-CoA. (S)-Hydroxyhexanoyl-CoA <=> trans-Hex-2-enoyl-CoA + H2O (R04749, EC 4.2.1.17). Catalysed by enoyl-CoA hydratase: A8713_22080, A8713_24695; 3-hydroxyacyl-CoA dehydrogenase / enoyl-CoA hydratase / 3-hydroxybutyryl-CoA epimerase: A8713_27215.
(23) (S)-Hydroxyhexanoyl-CoA <=> 3-Oxohexanoyl-CoA. (S)-Hydroxyhexanoyl-CoA + NAD+ <=> 3-Oxohexanoyl-CoA + NADH + H+ (R04748, EC 1.1.1.35). Catalysed by 3-hydroxyacyl-CoA dehydrogenase / enoyl-CoA hydratase / 3-hydroxybutyryl-CoA epimerase: A8713_27215.
(24) 3-Oxohexanoyl-CoA <=> Butanoyl-CoA + Acetyl-CoA. Acetyl-CoA + Butanoyl-CoA <=> CoA + 3-Oxohexanoyl-CoA (R01177, EC 2.3.1.16, 2.3.1.9). Catalysed by acetyl-CoA C-acetyltransferase: A8713_12500, A8713_18100, A8713_21775, A8713_27210; acetyl-CoA acyltransferase: A8713_25085.
(25) Butanoyl-CoA <=> Crotonoyl-CoA. Butanoyl-CoA + FAD <=> FADH2 + Crotonoyl-CoA (R01175, EC 1.3.8.7). Catalysed by acyl-CoA dehydrogenase: A8713_03110, A8713_24955.
(26) Crotonoyl-CoA <=> (S)-3-Hydroxybutanoyl-CoA. (S)-3-Hydroxybutanoyl-CoA <=> Crotonoyl-CoA + H2O (R03026, EC 4.2.1.17). Catalysed by enoyl-CoA hydratase: A8713_22080, A8713_24695; 3-hydroxyacyl-CoA dehydrogenase / enoyl-CoA hydratase / 3-hydroxybutyryl-CoA epimerase: A8713_27215.
(27) (S)-3-Hydroxybutanoyl-CoA <=> Acetoacetyl-CoA. (S)-3-Hydroxybutanoyl-CoA + NAD+ <=> Acetoacetyl-CoA + NADH + H+ (R01975, EC 1.1.1.35). Catalysed by 3-hydroxyacyl-CoA dehydrogenase / enoyl-CoA hydratase / 3-hydroxybutyryl-CoA epimerase: A8713_27215.
(28) Acetoacetyl-CoA <=> Acetyl-CoA. 2 Acetyl-CoA <=> CoA + Acetoacetyl-CoA (R00238, EC 2.3.1.16, 2.3.1.9). Catalysed by acetyl-CoA C-acetyltransferase: A8713_12500, A8713_18100, A8713_21775, A8713_27210; acetyl-CoA acyltransferase: A8713_25085.

[Reaction sequence 2]
(1) Acetyl-CoA + Oxaloacetate <=> Citrate. Citrate + CoA <=> Acetyl-CoA + H2O + Oxaloacetate (R00351, EC 2.3.3.1, 2.3.3.5). Catalysed by citrate synthase: A8713_10880, A8713_13535, A8713_24735.
(2) Citrate <=> Isocitrate. Citrate <=> cis-Aconitate + H2O (R01325, EC 4.2.1.3). Catalysed by aconitate hydratase: A8713_25015. Then: Isocitrate <=> cis-Aconitate + H2O (R01900, EC 4.2.1.3). Catalysed by aconitate hydratase: A8713_25015. Alternatively: Citrate <=> Isocitrate (R01324, EC 4.2.1.3). Catalysed by aconitate hydratase: A8713_25015.
(3) Isocitrate <=> 2-Oxoglutarate. Isocitrate + NADP+ <=> Oxalosuccinate + NADPH + H+ (R01899, EC 1.1.1.42). Catalysed by isocitrate dehydrogenase: A8713_28155. Then: Oxalosuccinate <=> 2-Oxoglutarate + CO2 (R00268, EC 1.1.1.42). Catalysed by isocitrate dehydrogenase: A8713_28155. Alternatively: Isocitrate + NADP+ <=> 2-Oxoglutarate + CO2 + NADPH + H+ (R00267, EC 1.1.1.42). Catalysed by isocitrate dehydrogenase: A8713_28155.
(4) 2-Oxoglutarate + Enzyme N6-(lipoyl)lysine => [Dihydrolipoyllysine-residue succinyltransferase] S-succinyldihydrolipoyllysine. 2-Oxoglutarate + Thiamin diphosphate <=> 3-Carboxy-1-hydroxypropyl-ThPP + CO2 (R00621, EC 1.2.4.2). Catalysed by multifunctional 2-oxoglutarate metabolism enzyme: kgd (A8713_21345). Then: 3-Carboxy-1-hydroxypropyl-ThPP + Enzyme N6-(lipoyl)lysine <=> [Dihydrolipoyllysine-residue succinyltransferase] S-succinyldihydrolipoyllysine + Thiamin diphosphate (R03316, EC 1.2.4.2). Catalysed by multifunctional 2-oxoglutarate metabolism enzyme: kgd. Alternatively: 2-Oxoglutarate + Enzyme N6-(lipoyl)lysine <=> [Dihydrolipoyllysine-residue succinyltransferase] S-succinyldihydrolipoyllysine + CO2 (R01700, EC 1.2.4.2). Catalysed by multifunctional 2-oxoglutarate metabolism enzyme: kgd.
(5) [Dihydrolipoyllysine-residue succinyltransferase] S-succinyldihydrolipoyllysine => Succinyl-CoA + Enzyme N6-(dihydrolipoyl)lysine. Succinyl-CoA + Enzyme N6-(dihydrolipoyl)lysine <=> CoA + [Dihydrolipoyllysine-residue succinyltransferase] S-succinyldihydrolipoyllysine (R02570, EC 2.3.1.61). Catalysed by multifunctional 2-oxoglutarate metabolism enzyme: kgd.
(6) Enzyme N6-(dihydrolipoyl)lysine <=> Enzyme N6-(lipoyl)lysine. Enzyme N6-(dihydrolipoyl)lysine + NAD+ <=> Enzyme N6-(lipoyl)lysine + NADH + H+ (R07618, EC 1.8.1.4). Catalysed by dihydrolipoyl dehydrogenase: A8713_08335, A8713_30475.
Alternative to steps 4-5: 2-Oxoglutarate <=> Succinyl-CoA. 2 Reduced ferredoxin + Succinyl-CoA + CO2 + 2 H+ <=> 2 Oxidized ferredoxin + 2-Oxoglutarate + CoA (R01197, EC 1.2.7.11, 1.2.7.3). Catalysed by 2-oxoglutarate/2-oxoacid ferredoxin oxidoreductase subunit alpha: A8713_18340; 2-oxoglutarate/2-oxoacid ferredoxin oxidoreductase subunit beta: A8713_31710.
(7) Succinyl-CoA <=> Succinate. ATP + Succinate + CoA <=> ADP + Orthophosphate + Succinyl-CoA (R00405, EC 6.2.1.5). Catalysed by succinyl-CoA synthetase alpha subunit: A8713_19220; succinyl-CoA synthetase beta subunit: A8713_19215.
(8) Succinate <=> Fumarate. Quinone + Succinate <=> Hydroquinone + Fumarate (R02164, EC 1.3.5.1). Catalysed by succinate dehydrogenase flavoprotein subunit: A8713_19495, sdhA (A8713_28605); succinate dehydrogenase iron-sulfur subunit: A8713_19490, A8713_28610; succinate dehydrogenase cytochrome b subunit: A8713_19505, A8713_28600; succinate dehydrogenase membrane anchor subunit: A8713_19500.
(9) Fumarate <=> (S)-Malate. (S)-Malate <=> Fumarate + H2O (R01082, EC 4.2.1.2). Catalysed by fumarate hydratase, class I: A8713_20250; fumarate hydratase, class II: aspA (A8713_20245).
(10) (S)-Malate <=> Oxaloacetate. (S)-Malate + NAD+ <=> Oxaloacetate + NADH + H+ (R00342, EC 1.1.1.37). Catalysed by malate dehydrogenase: A8713_19320.

[Reaction sequence 3]
(1) beta-D-Glucose 6-phosphate <=> D-Glucono-1,5-lactone 6-phosphate. beta-D-Glucose 6-phosphate + NADP+ <=> D-Glucono-1,5-lactone 6-phosphate + NADPH + H+ (R02736, EC 1.1.1.363, 1.1.1.49). Catalysed by glucose-6-phosphate 1-dehydrogenase: A8713_07155, A8713_26890. Alternatively: beta-D-Glucose 6-phosphate + NAD+ <=> D-Glucono-1,5-lactone 6-phosphate + NADH + H+ (R10907, EC 1.1.1.363). Catalysed by glucose-6-phosphate 1-dehydrogenase: A8713_07155, A8713_26890.
(2) D-Glucono-1,5-lactone 6-phosphate <=> 6-Phospho-D-gluconate. D-Glucono-1,5-lactone 6-phosphate + H2O <=> 6-Phospho-D-gluconate (R02035, EC 3.1.1.31). Catalysed by 6-phosphogluconolactonase: A8713_07165; 6-phosphogluconolactonase: A8713_29155.
(3) 6-Phospho-D-gluconate <=> D-Ribulose 5-phosphate. 6-Phospho-D-gluconate + NADP+ <=> D-Ribulose 5-phosphate + CO2 + NADPH + H+ (R01528, EC 1.1.1.44). Catalysed by 6-phosphogluconate dehydrogenase: A8713_15755, A8713_26875, A8713_28350. Alternatively: 6-Phospho-D-gluconate + NAD+ <=> D-Ribulose 5-phosphate + CO2 + NADH + H+ (R10221, EC 1.1.1.343). Catalysed by 6-phosphogluconate dehydrogenase: A8713_15755, A8713_26875, A8713_28350.
(4) D-Ribulose 5-phosphate <=> D-Xylulose 5-phosphate (R01529, EC 5.1.3.1). Catalysed by ribulose-phosphate 3-epimerase: A8713_04980.
(5) From the product of step 3: D-Ribulose 5-phosphate <=> D-Ribose 5-phosphate. D-Ribose 5-phosphate <=> D-Ribulose 5-phosphate (R01056, EC 5.3.1.6). Catalysed by ribose 5-phosphate isomerase B: A8713_10380, A8713_27820.
(6) D-Ribose 5-phosphate + D-Xylulose 5-phosphate <=> Sedoheptulose 7-phosphate + D-Glyceraldehyde 3-phosphate. Sedoheptulose 7-phosphate + D-Glyceraldehyde 3-phosphate <=> D-Ribose 5-phosphate + D-Xylulose 5-phosphate (R01641, EC 2.2.1.1). Catalysed by transketolase: A8713_07145, A8713_26485, A8713_26900, A8713_27550, A8713_27555, A8713_31050, A8713_31055.
(7) Sedoheptulose 7-phosphate + D-Glyceraldehyde 3-phosphate <=> D-Erythrose 4-phosphate + D-Fructose 6-phosphate (R08575, EC 2.2.1.2). Catalysed by transaldolase: A8713_07150, A8713_26895.
(8) D-Erythrose 4-phosphate + D-Xylulose 5-phosphate <=> D-Fructose 6-phosphate + D-Glyceraldehyde 3-phosphate. D-Fructose 6-phosphate + D-Glyceraldehyde 3-phosphate <=> D-Erythrose 4-phosphate + D-Xylulose 5-phosphate (R01067, EC 2.2.1.1). Catalysed by transketolase: A8713_07145, A8713_26485, A8713_26900, A8713_27550, A8713_27555, A8713_31050, A8713_31055.
(9) D-Fructose 6-phosphate <=> alpha-D-Glucose 6-phosphate. alpha-D-Glucose 6-phosphate <=> D-Fructose 6-phosphate (R13199, EC 5.3.1.9). Catalysed by glucose-6-phosphate isomerase: A8713_26880.
(10) alpha-D-Glucose 6-phosphate <=> beta-D-Glucose 6-phosphate (R02739, EC 5.3.1.9). Catalysed by glucose-6-phosphate isomerase: A8713_26880.

[Reaction sequence 4]
(1) Pyruvate <=> (S)-2-Acetolactate. (S)-2-Acetolactate + CO2 <=> 2 Pyruvate (R00226, EC 2.2.1.6). Catalysed by acetolactate synthase I/II/III large subunit: A8713_11055, A8713_22360; acetolactate synthase I/III small subunit: A8713_22365.
(2) (S)-2-Acetolactate <=> 3-Hydroxy-3-methyl-2-oxobutanoic acid (R05071, EC 1.1.1.86). Catalysed by ketol-acid reductoisomerase: A8713_22370.
(3) 3-Hydroxy-3-methyl-2-oxobutanoic acid => (R)-2,3-Dihydroxy-3-methylbutanoate. (R)-2,3-Dihydroxy-3-methylbutanoate + NADP+ <=> 3-Hydroxy-3-methyl-2-oxobutanoic acid + NADPH + H+ (R04440, EC 1.1.1.86). Catalysed by ketol-acid reductoisomerase: A8713_22370.
Alternative to steps 2-3: (S)-2-Acetolactate => (R)-2,3-Dihydroxy-3-methylbutanoate. (R)-2,3-Dihydroxy-3-methylbutanoate + NADP+ <=> (S)-2-Acetolactate + NADPH + H+ (R04439, EC 1.1.1.86). Catalysed by ketol-acid reductoisomerase: A8713_22370.
(4) (R)-2,3-Dihydroxy-3-methylbutanoate <=> 3-Methyl-2-oxobutanoic acid. (R)-2,3-Dihydroxy-3-methylbutanoate <=> 3-Methyl-2-oxobutanoic acid + H2O (R04441, EC 4.2.1.9). Catalysed by dihydroxy-acid dehydratase: A8713_17620.
(5) 3-Methyl-2-oxobutanoic acid <=> L-Valine. L-Valine + 2-Oxoglutarate <=> 3-Methyl-2-oxobutanoic acid + L-Glutamate (R01214, EC 2.6.1.42). Catalysed by branched-chain amino acid aminotransferase: A8713_05340, A8713_16910, A8713_22420.
(6) New starting compound: 2-Oxobutanoate <=> (S)-2-Aceto-2-hydroxybutanoate. Pyruvate + 2-Oxobutanoate <=> (S)-2-Aceto-2-hydroxybutanoate + CO2 (R08648, EC 2.2.1.6). Catalysed by acetolactate synthase I/II/III large subunit: A8713_11055, A8713_22360; acetolactate synthase I/III small subunit: A8713_22365.
(7) (S)-2-Aceto-2-hydroxybutanoate <=> (R)-3-Hydroxy-3-methyl-2-oxopentanoate (R05069, EC 1.1.1.86). Catalysed by ketol-acid reductoisomerase: A8713_22370.
(8) (R)-3-Hydroxy-3-methyl-2-oxopentanoate => (R)-2,3-Dihydroxy-3-methylpentanoate. (R)-2,3-Dihydroxy-3-methylpentanoate + NADP+ <=> (R)-3-Hydroxy-3-methyl-2-oxopentanoate + NADPH + H+ (R05068, EC 1.1.1.86). Catalysed by ketol-acid reductoisomerase: A8713_22370.
(9) (R)-2,3-Dihydroxy-3-methylpentanoate <=> (S)-3-Methyl-2-oxopentanoic acid. (R)-2,3-Dihydroxy-3-methylpentanoate <=> (S)-3-Methyl-2-oxopentanoic acid + H2O (R05070, EC 4.2.1.9). Catalysed by dihydroxy-acid dehydratase: A8713_17620.
(10) (S)-3-Methyl-2-oxopentanoic acid <=> L-Isoleucine. L-Isoleucine + 2-Oxoglutarate <=> (S)-3-Methyl-2-oxopentanoic acid + L-Glutamate (R02199, EC 2.6.1.42). Catalysed by branched-chain amino acid aminotransferase: A8713_05340, A8713_16910, A8713_22420.

[Reaction sequence 5]
(1) 5-Phospho-alpha-D-ribose 1-diphosphate + L-Glutamine <=> 5-Phosphoribosylamine. 5-Phosphoribosylamine + Diphosphate + L-Glutamate <=> L-Glutamine + 5-Phospho-alpha-D-ribose 1-diphosphate + H2O (R01072, EC 2.4.2.14). Catalysed by amidophosphoribosyltransferase: A8713_14905.
(2) 5-Phosphoribosylamine <=> 5'-Phosphoribosylglycinamide. ATP + 5-Phosphoribosylamine + Glycine <=> ADP + Orthophosphate + 5'-Phosphoribosylglycinamide (R04144, EC 6.3.4.13). Catalysed by phosphoribosylamine---glycine ligase: A8713_14985.
(3) 5'-Phosphoribosylglycinamide <=> 5'-Phosphoribosyl-N-formylglycinamide. 10-Formyltetrahydrofolate + 5'-Phosphoribosylglycinamide <=> Tetrahydrofolate + 5'-Phosphoribosyl-N-formylglycinamide (R04325, EC 2.1.2.2). Catalysed by phosphoribosylglycinamide formyltransferase 1: A8713_19240.
(4) 5'-Phosphoribosyl-N-formylglycinamide <=> 2-(Formamido)-N1-(5'-phosphoribosyl)acetamidine. ATP + 5'-Phosphoribosyl-N-formylglycinamide + L-Glutamine + H2O <=> ADP + Orthophosphate + 2-(Formamido)-N1-(5'-phosphoribosyl)acetamidine + L-Glutamate (R04463, EC 6.3.5.3). Catalysed by phosphoribosylformylglycinamidine synthase subunit PurS: A8713_14925; phosphoribosylformylglycinamidine synthase subunit PurQ / glutaminase: A8713_14920; phosphoribosylformylglycinamidine synthase subunit PurL: A8713_14915.
(5) 2-(Formamido)-N1-(5'-phosphoribosyl)acetamidine <=> Aminoimidazole ribotide. ATP + 2-(Formamido)-N1-(5'-phosphoribosyl)acetamidine <=> ADP + Orthophosphate + Aminoimidazole ribotide (R04208, EC 6.3.3.1). Catalysed by phosphoribosylformylglycinamidine cyclo-ligase: A8713_14900.
(6) Aminoimidazole ribotide <=> 5-Carboxyamino-1-(5-phospho-D-ribosyl)imidazole. ATP + Aminoimidazole ribotide + HCO3- <=> ADP + Orthophosphate + 5-Carboxyamino-1-(5-phospho-D-ribosyl)imidazole (R07404, EC 6.3.4.18). Catalysed by 5-(carboxyamino)imidazole ribonucleotide synthase: A8713_12395.
(7) 5-Carboxyamino-1-(5-phospho-D-ribosyl)imidazole <=> 1-(5-Phospho-D-ribosyl)-5-amino-4-imidazolecarboxylate (R07405, EC 5.4.99.18). Catalysed by 5-(carboxyamino)imidazole ribonucleotide mutase: A8713_12390.
(8) 1-(5-Phospho-D-ribosyl)-5-amino-4-imidazolecarboxylate <=> 1-(5'-Phosphoribosyl)-5-amino-4-(N-succinocarboxamide)-imidazole. ATP + 1-(5-Phospho-D-ribosyl)-5-amino-4-imidazolecarboxylate + L-Aspartate <=> ADP + Orthophosphate + 1-(5'-Phosphoribosyl)-5-amino-4-(N-succinocarboxamide)-imidazole (R04591, EC 6.3.2.6). Catalysed by phosphoribosylaminoimidazole-succinocarboxamide synthase: A8713_14970.
(9) 1-(5'-Phosphoribosyl)-5-amino-4-(N-succinocarboxamide)-imidazole <=> 1-(5'-Phosphoribosyl)-5-amino-4-imidazolecarboxamide. 1-(5'-Phosphoribosyl)-5-amino-4-(N-succinocarboxamide)-imidazole <=> Fumarate + 1-(5'-Phosphoribosyl)-5-amino-4-imidazolecarboxamide (R04559, EC 4.3.2.2). Catalysed by adenylosuccinate lyase: A8713_04210.
(10) 1-(5'-Phosphoribosyl)-5-amino-4-imidazolecarboxamide <=> 1-(5'-Phosphoribosyl)-5-formamido-4-imidazolecarboxamide. 10-Formyltetrahydrofolate + 1-(5'-Phosphoribosyl)-5-amino-4-imidazolecarboxamide <=> Tetrahydrofolate + 1-(5'-Phosphoribosyl)-5-formamido-4-imidazolecarboxamide (R04560, EC 2.1.2.3). Catalysed by phosphoribosylaminoimidazolecarboxamide formyltransferase / IMP cyclohydrolase: A8713_19245.
(11) 1-(5'-Phosphoribosyl)-5-formamido-4-imidazolecarboxamide <=> IMP. IMP + H2O <=> 1-(5'-Phosphoribosyl)-5-formamido-4-imidazolecarboxamide (R01127, EC 3.5.4.10). Catalysed by phosphoribosylaminoimidazolecarboxamide formyltransferase / IMP cyclohydrolase: A8713_19245.

[Reaction sequence 6]
(1) alpha-D-Glucose <=> alpha-D-Glucose 6-phosphate. ATP + alpha-D-Glucose <=> ADP + alpha-D-Glucose 6-phosphate (R01786, EC 2.7.1.2). Catalysed by glucokinase: A8713_03520, A8713_08055, A8713_13920, A8713_26135, A8713_27750. Alternatively: Polyphosphate + alpha-D-Glucose <=> Polyphosphate + alpha-D-Glucose 6-phosphate (R02189, EC 2.7.1.63). Catalysed by polyphosphate glucokinase: A8713_20290.
(2) alpha-D-Glucose 6-phosphate <=> D-Fructose 6-phosphate. Reaction R13199 (A8713_26880), as in step 9 of reaction sequence 3.
(3) D-Fructose 6-phosphate <=> D-Fructose 1,6-bisphosphate. ATP + D-Fructose 6-phosphate <=> ADP + D-Fructose 1,6-bisphosphate (R00756, EC 2.7.1.11). Catalysed by ATP-dependent phosphofructokinase / diphosphate-dependent phosphofructokinase: A8713_04045, A8713_08020, A8713_21880.
(4) D-Fructose 1,6-bisphosphate <=> Glycerone phosphate + D-Glyceraldehyde 3-phosphate (R01068, EC 4.1.2.13). Catalysed by fructose-bisphosphate aldolase, class II: A8713_03440, A8713_16770.
(5) Glycerone phosphate <=> D-Glyceraldehyde 3-phosphate. D-Glyceraldehyde 3-phosphate <=> Glycerone phosphate (R01015, EC 5.3.1.1). Catalysed by triosephosphate isomerase (TIM): A8713_07190.
(6) D-Glyceraldehyde 3-phosphate <=> 3-Phospho-D-glyceroyl phosphate. D-Glyceraldehyde 3-phosphate + Orthophosphate + NAD+ <=> 3-Phospho-D-glyceroyl phosphate + NADH + H+ (R01061, EC 1.2.1.12). Catalysed by glyceraldehyde 3-phosphate dehydrogenase (phosphorylating): A8713_07200, A8713_29955, A8713_30480.
(7) 3-Phospho-D-glyceroyl phosphate <=> 3-Phospho-D-glycerate. ATP + 3-Phospho-D-glycerate <=> ADP + 3-Phospho-D-glyceroyl phosphate (R01512, EC 2.7.2.3). Catalysed by phosphoglycerate kinase: pgk (A8713_07195).
(8) 3-Phospho-D-glycerate <=> 2-Phospho-D-glycerate. 2-Phospho-D-glycerate <=> 3-Phospho-D-glycerate (R01518, EC 5.4.2.11). Catalysed by 2,3-bisphosphoglycerate-dependent phosphoglycerate mutase: A8713_14195, gpmA (A8713_27450).
(9) 2-Phospho-D-glycerate <=> Phosphoenolpyruvate. 2-Phospho-D-glycerate <=> Phosphoenolpyruvate + H2O (R00658, EC 4.2.1.11). Catalysed by enolase 1/2/3: A8713_12585, A8713_27455.
(10) Phosphoenolpyruvate <=> Pyruvate. ATP + Pyruvate <=> ADP + Phosphoenolpyruvate (R00200, EC 2.7.1.40). Catalysed by pyruvate kinase: A8713_07500, A8713_21865.

[Reaction sequence 7]
(1) L-Aspartate <=> 4-Phospho-L-aspartate. ATP + L-Aspartate <=> ADP + 4-Phospho-L-aspartate (R00480, EC 2.7.2.4). Catalysed by aspartate kinase: A8713_16945.
(2) 4-Phospho-L-aspartate <=> L-Aspartate 4-semialdehyde. L-Aspartate 4-semialdehyde + Orthophosphate + NADP+ <=> 4-Phospho-L-aspartate + NADPH + H+ (R02291, EC 1.2.1.11). Catalysed by aspartate-semialdehyde dehydrogenase: A8713_10465, A8713_16950.
(3) L-Aspartate 4-semialdehyde <=> (2S,4S)-4-Hydroxy-2,3,4,5-tetrahydrodipicolinate. L-Aspartate 4-semialdehyde + Pyruvate <=> (2S,4S)-4-Hydroxy-2,3,4,5-tetrahydrodipicolinate + H2O (R10147, EC 4.3.3.7). Catalysed by 4-hydroxy-tetrahydrodipicolinate synthase: A8713_00805, A8713_07050, A8713_09840, A8713_23495, A8713_27745.
(4) (2S,4S)-4-Hydroxy-2,3,4,5-tetrahydrodipicolinate <=> 2,3,4,5-Tetrahydrodipicolinate. 2,3,4,5-Tetrahydrodipicolinate + NAD+ + H2O <=> (2S,4S)-4-Hydroxy-2,3,4,5-tetrahydrodipicolinate + NADH + H+ (R04198, EC 1.17.1.8). Catalysed by 4-hydroxy-tetrahydrodipicolinate reductase: A8713_23470. Alternatively: 2,3,4,5-Tetrahydrodipicolinate + NADP+ + H2O <=> (2S,4S)-4-Hydroxy-2,3,4,5-tetrahydrodipicolinate + NADPH + H+ (R04199, EC 1.17.1.8). Catalysed by 4-hydroxy-tetrahydrodipicolinate reductase: A8713_23470.
(5) 2,3,4,5-Tetrahydrodipicolinate <=> N-Succinyl-2-L-amino-6-oxoheptanedioate. Succinyl-CoA + 2,3,4,5-Tetrahydrodipicolinate + H2O <=> CoA + N-Succinyl-2-L-amino-6-oxoheptanedioate (R04365, EC 2.3.1.117). Catalysed by 2,3,4,5-tetrahydropyridine-2,6-dicarboxylate N-succinyltransferase: A8713_07060.
(6) N-Succinyl-2-L-amino-6-oxoheptanedioate <=> N-Succinyl-LL-2,6-diaminoheptanedioate. N-Succinyl-LL-2,6-diaminoheptanedioate + 2-Oxoglutarate <=> N-Succinyl-2-L-amino-6-oxoheptanedioate + L-Glutamate (R04475, EC 2.6.1.17). Catalysed by acetylornithine/N-succinyldiaminopimelate aminotransferase: A8713_05495; N-succinyldiaminopimelate aminotransferase: A8713_16730.
(7) N-Succinyl-LL-2,6-diaminoheptanedioate <=> LL-2,6-Diaminoheptanedioate. N-Succinyl-LL-2,6-diaminoheptanedioate + H2O <=> Succinate + LL-2,6-Diaminoheptanedioate (R02734, EC 3.5.1.18). Catalysed by succinyl-diaminopimelate desuccinylase: A8713_20645.
(8) LL-2,6-Diaminoheptanedioate <=> meso-2,6-Diaminoheptanedioate (R02735, EC 5.1.1.7). Catalysed by diaminopimelate epimerase: A8713_23750.
(9) meso-2,6-Diaminoheptanedioate <=> L-Lysine. meso-2,6-Diaminoheptanedioate <=> L-Lysine + CO2 (R00451, EC 4.1.1.20). Catalysed by diaminopimelate decarboxylase: A8713_01210, A8713_21550, A8713_31445.

[Reaction sequence 8]
(1) L-Glutamate <=> L-Glutamyl-tRNA(Glu). tRNA(Glu) + L-Glutamate + ATP <=> L-Glutamyl-tRNA(Glu) + Diphosphate + AMP (R05578, EC 6.1.1.17). Catalysed by glutamyl-tRNA synthetase: A8713_22590.
(2) L-Glutamyl-tRNA(Glu) <=> (S)-4-Amino-5-oxopentanoate. L-Glutamyl-tRNA(Glu) + NADPH + H+ <=> (S)-4-Amino-5-oxopentanoate + tRNA(Glu) + NADP+ (R04109, EC 1.2.1.70). Catalysed by glutamyl-tRNA reductase: A8713_17740.
(3) (S)-4-Amino-5-oxopentanoate <=> 5-Aminolevulinate. 5-Aminolevulinate <=> (S)-4-Amino-5-oxopentanoate (R02272, EC 5.4.3.8). Catalysed by glutamate-1-semialdehyde 2,1-aminomutase: A8713_17945, A8713_24515.
(4) 5-Aminolevulinate <=> Porphobilinogen. 2 5-Aminolevulinate <=> Porphobilinogen + 2 H2O (R00036, EC 4.2.1.24). Catalysed by porphobilinogen synthase: A8713_17770.
(5) Porphobilinogen <=> Hydroxymethylbilane. 4 Porphobilinogen + H2O <=> Hydroxymethylbilane + 4 Ammonia (R00084, EC 2.5.1.61). Catalysed by hydroxymethylbilane synthase: A8713_02315, A8713_17745.
(6) Hydroxymethylbilane <=> Uroporphyrinogen III. Hydroxymethylbilane <=> Uroporphyrinogen III + H2O (R03165, EC 4.2.1.75). Catalysed by uroporphyrinogen-III synthase: A8713_11920; uroporphyrinogen III methyltransferase / synthase: A8713_17750.
(7) Uroporphyrinogen III <=> Coproporphyrinogen III. Uroporphyrinogen III <=> Coproporphyrinogen III + 4 CO2 (R03197, EC 4.1.1.37). Catalysed by uroporphyrinogen decarboxylase: A8713_25105.
(8) Coproporphyrinogen III <=> Protoporphyrinogen IX. Coproporphyrinogen III + 2 S-Adenosyl-L-methionine <=> Protoporphyrinogen IX + 2 CO2 + 2 L-Methionine + 2 5'-Deoxyadenosine (R06895, EC 1.3.98.3). Catalysed by oxygen-independent coproporphyrinogen III oxidase: A8713_27035.
(9) Protoporphyrinogen IX <=> Protoporphyrin. Protoporphyrinogen IX + 3 Oxygen <=> Protoporphyrin + 3 Hydrogen peroxide (R03222, EC 1.3.3.4). Catalysed by protoporphyrinogen/coproporphyrinogen III oxidase: A8713_25130.
(10) Protoporphyrin <=> Heme. Protoporphyrin + Fe2+ <=> Heme + 2 H+ (R00310, EC 4.98.1.1). Catalysed by protoporphyrin/coproporphyrin ferrochelatase: A8713_24345.

[Reaction sequence 9]
(1) Cob(II)yrinate a,c diamide <=> Adenosyl cobyrinate a,c diamide. 2 ATP + 2 Cob(II)yrinate a,c diamide + [Reduced NADPH---hemoprotein reductase] <=> 2 Triphosphate + 2 Adenosyl cobyrinate a,c diamide + [Oxidized NADPH---hemoprotein reductase] (R12184, EC 2.5.1.17). Catalysed by cob(I)alamin adenosyltransferase: A8713_21685; cob(I)alamin adenosyltransferase: A8713_06820.
(2) Adenosyl cobyrinate a,c diamide <=> Adenosyl cobyrinate hexaamide. Adenosyl cobyrinate a,c diamide + 4 L-Glutamine + 4 ATP + 4 H2O <=> Adenosyl cobyrinate hexaamide + 4 L-Glutamate + 4 Orthophosphate + 4 ADP (R05225, EC 6.3.5.10). Catalysed by adenosylcobyric acid synthase: A8713_06805.
(3) Adenosyl cobyrinate hexaamide <=> Adenosyl cobinamide. ATP + Adenosyl cobyrinate hexaamide + (R)-1-Aminopropan-2-ol <=> ADP + Orthophosphate + Adenosyl cobinamide (R07302, EC 6.3.1.10). Catalysed by adenosylcobinamide-phosphate synthase: A8713_06800.
(4) Adenosyl cobinamide <=> Adenosyl cobinamide phosphate. Adenosyl cobinamide + ATP <=> Adenosyl cobinamide phosphate + ADP (R05221, EC 2.7.1.156). Catalysed by adenosylcobinamide kinase / adenosylcobinamide-phosphate guanylyltransferase: A8713_08285. Alternatively: Adenosyl cobinamide + GTP <=> Adenosyl cobinamide phosphate + GDP (R06558, EC 2.7.1.156). Catalysed by adenosylcobinamide kinase / adenosylcobinamide-phosphate guanylyltransferase: A8713_08285.
Alternative to steps 3-4: Adenosyl cobyrinate hexaamide <=> Adenosyl cobinamide phosphate. Adenosyl cobyrinate hexaamide + D-1-Aminopropan-2-ol O-phosphate + ATP <=> Adenosyl cobinamide phosphate + ADP + Orthophosphate (R06529, EC 6.3.1.10). Catalysed by adenosylcobinamide-phosphate synthase: A8713_06800.
(5) Adenosyl cobinamide phosphate <=> Adenosine-GDP-cobinamide. Adenosyl cobinamide phosphate + GTP <=> Adenosine-GDP-cobinamide + Diphosphate (R05222, EC 2.7.7.62). Catalysed by adenosylcobinamide kinase / adenosylcobinamide-phosphate guanylyltransferase: A8713_08285.
(6) New starting compound: Dimethylbenzimidazole <=> N1-(5-Phospho-alpha-D-ribosyl)-5,6-dimethylbenzimidazole. Nicotinate D-ribonucleotide + Dimethylbenzimidazole <=> Nicotinate + N1-(5-Phospho-alpha-D-ribosyl)-5,6-dimethylbenzimidazole + H+ (R04148, EC 2.4.2.21). Catalysed by nicotinate-nucleotide--dimethylbenzimidazole phosphoribosyltransferase: A8713_05405, A8713_08295.
(7) N1-(5-Phospho-alpha-D-ribosyl)-5,6-dimethylbenzimidazole <=> alpha-Ribazole. N1-(5-Phospho-alpha-D-ribosyl)-5,6-dimethylbenzimidazole + H2O <=> alpha-Ribazole + Orthophosphate (R04594, EC 3.1.3.73). Catalysed by ribonuclease H / adenosylcobalamin/alpha-ribazole phosphatase: A8713_08865.
(8) Adenosine-GDP-cobinamide + alpha-Ribazole <=> Cobamide coenzyme. Cobamide coenzyme + GMP <=> Adenosine-GDP-cobinamide + alpha-Ribazole (R05223, EC 2.7.8.26). Catalysed by adenosylcobinamide-GDP ribazoletransferase: A8713_08315.

This pathway is Metabolic pathways - Streptomyces sp. SAT1.
KEGG pathway strt01100
Class: Pathway map
